# Butanoate metabolism - Synechococcus sp. WH 8103
KEGG pathway synw00650
Organism: Synechococcus sp. WH 8103 (Prokaryotes > Bacteria > Cyanobacteriota > Synechococcus)
The steps and any description are KEGG's general ones. This genome's genes are matched to them by orthology.
Class: Metabolism > Carbohydrate metabolism

[Reactions]
  Succinate <=> Fumarate. Quinone + Succinate <=> Hydroquinone + Fumarate (R02164, EC 1.3.5.1). Catalysed by succinate dehydrogenase flavoprotein subunit: sdhA (SynWH8103_00679); succinate dehydrogenase iron-sulfur subunit: sdhB (SynWH8103_00678); succinate dehydrogenase cytochrome b subunit: sdhC (SynWH8103_00680).
  Pyruvate => (S)-2-Acetolactate. (S)-2-Acetolactate + CO2 <=> 2 Pyruvate (R00226, EC 2.2.1.6). Catalysed by acetolactate synthase I/II/III large subunit: ilvB2 (SynWH8103_00508), ilvB (SynWH8103_01998); acetolactate synthase I/III small subunit: ilvN (SynWH8103_00779).
